Cysteine and methionine metabolism in Apilactobacillus kunkeei
Subsystem of Lactobacillus kunkeei strain LAce (Tjmoutinho/Lactobacillus), a genome-scale metabolic model of Apilactobacillus kunkeei. It holds 10 reactions and 8 genes.
The model file names no subsystems; reactions are grouped by the subsystem or pathway that their identifiers have in BiGG, VMH, KEGG or MetaCyc, so a group may be only a fragment of its pathway.

- H2O + 5-Methylthioadenosine ⇌ Adenine + 5-Methylthio-D-ribose in the cytosol. Methylthioadenosine methylthioribohydrolase (EC 3.2.2.16, 3.2.2.9), encoded by 148814_._20_._peg_._883 and 148814_._20_._peg_._883.
- H2O + S-Adenosyl-homocysteine ⇌ Adenine + S-Ribosylhomocysteine in the cytosol. S-Adenosyl-L-homocysteine homocysteinylribohydrolase (EC 3.2.2.9), encoded by 148814_._20_._peg_._883 and 148814_._20_._peg_._883.
- H2S2O3 + O-Acetyl-L-homoserine + trdrd → Acetate + H+ + Sulfite + Homocysteine + trdox in the cytosol. O-acetyl-L-homoserine acetate-lyase (L-homocysteine forming), encoded by 148814_._20_._peg_._1361.
- S-Adenosyl-L-methionine + Homocysteine → S-Adenosyl-homocysteine + L-Methionine + H+ in the cytosol. S-Adenosyl-L-methionine:L-homocysteine S-methyltransferase (EC 2.1.1.10), encoded by 148814_._20_._peg_._1084.
- Homocysteine + 5-Methyltetrahydropteroyltri-L-glutamate ⇌ L-Methionine + Tetrahydropteroyltri-L-glutamate in the cytosol. 5-Methyltetrahydropteroyltri-L-glutamate:L-homocysteine S-methyltransferase (EC 2.1.1.14), encoded by 148814_._20_._peg_._1363.
- H2O + ATP + L-Methionine → Phosphate + PPi + S-Adenosyl-L-methionine + H+ in the cytosol. ATP:L-methionine S-adenosyltransferase (EC 2.5.1.6), encoded by 148814_._20_._peg_._574.
- NAD + 3-Mercaptolactate ⇌ NADH + H+ + Mercaptopyruvate in the cytosol. 3-Mercaptolactate:NAD+ oxidoreductase (EC 1.1.1.27), encoded by 148814_._20_._peg_._331 or 148814_._20_._peg_._592.
- H2S + O-Acetyl-L-homoserine → Acetate + Homocysteine in the cytosol. O-acetyl-L-homoserine:hydrogen sulfide S-(3-amino-3-carboxypropyl)transferase (EC 2.5.1.49, 4.2.99.10), encoded by 148814_._20_._peg_._1361.
- Succinyl-CoA + L-Homoserine → CoA + O-Succinyl-L-homoserine in the cytosol. Succinyl-CoA:L-homoserine O-succinyltransferase (EC 2.3.1.46), encoded by 148814_._20_._peg_._1362.
- H2S + O-Succinyl-L-homoserine → Succinate + Homocysteine in the cytosol. O4-succinyl-L-homoserine:hydrogen sulfide S-(3-amino-3-carboxypropyl)transferase (EC 2.5.1.-, 2.5.1.48), encoded by 148814_._20_._peg_._1361.

Genes: 148814_._20_._peg_._883, 148814_._20_._peg_._1084, 148814_._20_._peg_._1361, 148814_._20_._peg_._1363, 148814_._20_._peg_._574, 148814_._20_._peg_._331, 148814_._20_._peg_._592, 148814_._20_._peg_._1362